A KEGG organism pathway
Organism: Candidatus Phytoplasma asteris (Prokaryotes > Bacteria > Mycoplasmatota > Phytoplasma)
Derived from the reference map by orthology, which does not show that the pathway is active here.
Only part of this genome's gene assignments is listed here.

[Reactions]
Dihydropteroate => Dihydrofolate. ATP + Dihydropteroate + L-Glutamate <=> ADP + Orthophosphate + Dihydrofolate (R02237, EC 6.3.2.12, 6.3.2.17). Catalysed by dihydrofolate synthase / folylpolyglutamate synthase: QN326_00100.
AMP => ADP. ATP + AMP <=> 2 ADP (R00127, EC 2.7.4.3). Catalysed by adenylate kinase: QN326_03820.
UMP <=> UDP. ATP + UMP <=> ADP + UDP (R00158, EC 2.7.4.22). Catalysed by uridylate kinase: QN326_03210.
Tetrahydrofolate <=> THF-L-glutamate. ATP + Tetrahydrofolate + L-Glutamate <=> ADP + Orthophosphate + THF-L-glutamate (R00942, EC 6.3.2.17). Catalysed by dihydrofolate synthase / folylpolyglutamate synthase: QN326_00100.
Enzyme N6-(dihydrolipoyl)lysine <=> Enzyme N6-(lipoyl)lysine. Enzyme N6-(dihydrolipoyl)lysine + NAD+ <=> Enzyme N6-(lipoyl)lysine + NADH + H+ (R07618, EC 1.8.1.4). Catalysed by dihydrolipoyl dehydrogenase: QN326_06910.
THF-polyglutamate <=> THF-polyglutamate. ATP + THF-polyglutamate(n) + L-Glutamate <=> ADP + Orthophosphate + THF-polyglutamate(n+1) (R04241, EC 6.3.2.17). Catalysed by dihydrofolate synthase / folylpolyglutamate synthase: QN326_00100.

Name of this pathway: Biosynthesis of cofactors - Candidatus Phytoplasma asteris
KEGG pathway pase01240
Class: Pathway map
